One subsystem of Lreu_LR10 (Lactobacillus_reuteri_MM41A_GEM), a genome-scale metabolic model of Limosilactobacillus reuteri: 19 reactions and 24 genes.
The model file names no subsystems; reactions are grouped by the subsystem or pathway that their identifiers have in BiGG, VMH, KEGG or MetaCyc, so a group may be only a fragment of its pathway.

- L-Alanine + ATP + TRNA(Ala) → L-Alanyl-tRNA(Ala) + AMP + H+ + Diphosphate in the cytosol. Alanyl tRNA synthetase (EC 6.1.1.7), encoded by DKZ22_03330.
- L-Arginine + ATP + TRNA(Arg) → AMP + L-Arginyl-tRNA(Arg) + H+ + Diphosphate in the cytosol. Arginyl tRNA synthetase (EC 6.1.1.19), encoded by DKZ22_06965.
- L-Asparagine + ATP + TRNA Asn C10H17O10PR2 → AMP + L-Asparaginyl-tRNA(Asn) + H+ + Diphosphate in the cytosol. Asparaginyl tRNA synthetase (EC 6.1.1.22), encoded by DKZ22_07895 or lp_0956_missing.
- L-Aspartate + ATP + TRNA(Asp) → AMP + L-Aspartyl-tRNA(Asp) + H+ + Diphosphate in the cytosol. Aspartyl tRNA synthetase (EC 6.1.1.12, 6.1.1.23), encoded by DKZ22_05130.
- ATP + L-Cysteine + TRNA(Cys) → AMP + L-Cysteinyl-tRNA(Cys) + H+ + Diphosphate in the cytosol. Cysteinyl tRNA synthetase (EC 6.1.1.15, 6.1.1.16), encoded by DKZ22_02720.
- ATP + Glycine + TRNA(Gly) → AMP + Glycyl-tRNA(Gly) + H+ + Diphosphate in the cytosol. Glycyl tRNA synthetase (EC 6.1.1.14), encoded by DKZ22_05050 and DKZ22_05055.
- ATP + L-Histidine + TRNA(His) → AMP + H+ + L-Histidyl-tRNA(His) + Diphosphate in the cytosol. Histidyl tRNA synthetase (EC 6.1.1.21), encoded by lp_2561_missing or DKZ22_06070.
- ATP + L-Isoleucine + TRNA(Ile) → AMP + H+ + L-Isoleucyl-tRNA(Ile) + Diphosphate in the cytosol. Isoleucyl tRNA synthetase (EC 6.1.1.5), encoded by DKZ22_01230.
- ATP + L-Leucine + TRNA(Leu) → AMP + H+ + L-Leucyl-tRNA(Leu) + Diphosphate in the cytosol. Leucyl tRNA synthetase (EC 6.1.1.4), encoded by DKZ22_07690.
- ATP + L-Lysine + TRNA(Lys) → AMP + H+ + L-Lysine-tRNA (Lys) + Diphosphate in the cytosol. Lysyl tRNA synthetase (EC 6.1.1.6), encoded by DKZ22_06790.
- ATP + L-Methionine + TRNA(Met) → AMP + H+ + L-Methionyl-tRNA (Met) + Diphosphate in the cytosol. Methionyl tRNA synthetase (EC 6.1.1.10), encoded by DKZ22_04450.
- 10-Formyltetrahydrofolate + L-Methionyl-tRNA (Met) → N-Formylmethionyl-tRNA + 5,6,7,8-Tetrahydrofolate in the cytosol. Methionyl tRNA formyltransferase (EC 2.1.2.9), encoded by DKZ22_05565.
- ATP + L-Phenylalanine + TRNA(Phe) → AMP + H+ + L-Phenylalanyl-tRNA(Phe) + Diphosphate in the cytosol. Phenylalanyl tRNA synthetase (EC 6.1.1.20), encoded by DKZ22_03640 and DKZ22_03635.
- ATP + L-Proline + TRNA(Pro) → AMP + H+ + Diphosphate + L-Prolyl-tRNA(Pro) in the cytosol. Prolyl tRNA synthetase (EC 6.1.1.15), encoded by DKZ22_07105.
- ATP + L-Serine + TRNA(Ser) → AMP + H+ + Diphosphate + L-Seryl-tRNA(Ser) in the cytosol. Seryl tRNA synthetase (EC 6.1.1.11), encoded by DKZ22_10820 or lp_0501_missing.
- ATP + L-Threonine + TRNA(Thr) → AMP + H+ + Diphosphate + L-Threonyl-tRNA(Thr) in the cytosol. Threonyl tRNA synthetase (EC 6.1.1.3), encoded by DKZ22_06145.
- ATP + TRNA(Trp) + L-Tryptophan → AMP + H+ + Diphosphate + L-Tryptophanyl-tRNA(Trp) in the cytosol. Tryptophanyl tRNA synthetase (EC 6.1.1.2), encoded by DKZ22_04420.
- ATP + TRNA(Tyr) + L-Tyrosine → AMP + H+ + Diphosphate + L-Tyrosyl-tRNA(Tyr) in the cytosol. Tyrosyl tRNA synthetase (EC 6.1.1.1), encoded by DKZ22_04715.
- ATP + TRNA(Val) + L-Valine → AMP + H+ + Diphosphate + L-Valyl-tRNA(Val) in the cytosol. Valyl tRNA synthetase (EC 6.1.1.9), encoded by DKZ22_10515.

Genes: DKZ22_03330, DKZ22_06965, DKZ22_07895, lp_0956_missing, DKZ22_05130, DKZ22_02720, DKZ22_05565, DKZ22_05050, DKZ22_05055, lp_2561_missing, DKZ22_06070, DKZ22_01230, DKZ22_07690, DKZ22_06790, DKZ22_04450, DKZ22_03640, DKZ22_03635, DKZ22_07105, DKZ22_10820, lp_0501_missing, DKZ22_06145, DKZ22_04420, DKZ22_04715, DKZ22_10515

Subsystem: tRNA charging